MEint3163_SEED_model (celawson87/reverseEcology): Fatty acid biosynthesis
Organism: an organism or community that the file does not name
25 reactions and 25 genes.
The model file names no subsystems; reactions are grouped by the subsystem or pathway that their identifiers have in BiGG, VMH, KEGG or MetaCyc, so a group may be only a fragment of its pathway.

1. Hexadecanoyl-[acyl-carrier protein]:malonyl-CoA (rxn05328_c0), EC 1.3.1.9
   H+ + NADH + (2E)-Hexadecenoyl-[acp] => hexadecanoyl-acp + NAD  (cytosol_0)
   Genes: kb|g.261651.CDS.311

2. hexadecanoyl-ACP:[acyl-carrier-protein] transferase (rxn05458_c0), EC 2.3.1.2
   hexadecanoyl-acp + CoA <=> Palmitoyl-CoA + ACP  (cytosol_0)
   Genes: kb|g.261651.CDS.410

3. malonyl-ACP:[acyl-carrier-protein] transferase (rxn05465_c0), EC 2.3.1.39
   ACP + Malonyl-CoA <=> Malonyl-acyl-carrierprotein- + CoA  (cytosol_0)
   Genes: kb|g.261651.CDS.410

4. butyryl-[acyl-carrier protein]:malonyl-[acyl-carrier-protein] (rxn05346_c0), EC 2.3.1.86
   Butyryl-ACP + H+ + Malonyl-acyl-carrierprotein- => ACP + CO2 + 3-Oxohexanoyl-[acp]  (cytosol_0)
   Genes: unknown gene and (kb|g.261651.CDS.799 or kb|g.261651.CDS.414)

5. (3R)-3-Hydroxyhexanoyl-[acyl-carrier-protein]:NADP+ oxidoreductase (rxn05337_c0), EC 2.3.1.86
   NADP + D-3-Hydroxyhexanoyl-[acp] <=> H+ + 3-Oxohexanoyl-[acp] + NADPH  (cytosol_0)
   Genes: kb|g.261651.CDS.1556 or kb|g.261651.CDS.1347 or kb|g.261651.CDS.1192 or kb|g.261651.CDS.397 or kb|g.261651.CDS.1361 or kb|g.261651.CDS.412 or kb|g.261651.CDS.661 or kb|g.261651.CDS.1260 or kb|g.261651.CDS.69 or kb|g.261651.CDS.1774 or kb|g.261651.CDS.1590 or kb|g.261651.CDS.885 or kb|g.261651.CDS.61 or kb|g.261651.CDS.1375 or kb|g.261651.CDS.305 or kb|g.261651.CDS.772 or kb|g.261651.CDS.1148 or kb|g.261651.CDS.644 or kb|g.261651.CDS.828 or kb|g.261651.CDS.174

6. acetyl-CoA:[acyl-carrier-protein] S-acetyltransferase (rxn05349_c0), EC 2.3.1.86
   ACP + Acetyl-CoA <=> CoA + Acetyl-ACP  (cytosol_0)
   Genes: unknown gene and (kb|g.261651.CDS.799 or kb|g.261651.CDS.414)

7. Acyl-[acyl-carrier-protein]:malonyl-[acyl-carrier-protein] (rxn05347_c0), EC 2.3.1.86
   H+ + Malonyl-acyl-carrierprotein- + Acetyl-ACP => ACP + CO2 + Acetoacetyl-ACP  (cytosol_0)
   Genes: unknown gene and (kb|g.261651.CDS.799 or kb|g.261651.CDS.414)

8. (3R)-3-Hydroxybutanoyl-[acyl-carrier protein]:NADP+ oxidoreductase (rxn05339_c0), EC 2.3.1.86
   NADP + (R)-3-Hydroxybutanoyl-[acyl-carrier protein] <=> H+ + Acetoacetyl-ACP + NADPH  (cytosol_0)
   Genes: kb|g.261651.CDS.1556 or kb|g.261651.CDS.1347 or kb|g.261651.CDS.1192 or kb|g.261651.CDS.397 or kb|g.261651.CDS.1361 or kb|g.261651.CDS.412 or kb|g.261651.CDS.661 or kb|g.261651.CDS.1260 or kb|g.261651.CDS.69 or kb|g.261651.CDS.1774 or kb|g.261651.CDS.1590 or kb|g.261651.CDS.885 or kb|g.261651.CDS.61 or kb|g.261651.CDS.1375 or kb|g.261651.CDS.305 or kb|g.261651.CDS.772 or kb|g.261651.CDS.1148 or kb|g.261651.CDS.644 or kb|g.261651.CDS.828 or kb|g.261651.CDS.174

9. hexanoyl-[acyl-carrier protein]:malonyl-[acyl-carrier-protein] (rxn05350_c0), EC 2.3.1.86
   H+ + Hexanoyl-ACP + Malonyl-acyl-carrierprotein- => ACP + CO2 + 3-oxooctanoyl-acp  (cytosol_0)
   Genes: unknown gene and (kb|g.261651.CDS.799 or kb|g.261651.CDS.414)

10. (3R)-3-Hydroxyoctanoyl-[acyl-carrier-protein]:NADP+ oxidoreductase (rxn05341_c0), EC 2.3.1.86
   (R)-3-Hydroxyoctanoyl-[acyl-carrier protein] + NADP <=> H+ + 3-oxooctanoyl-acp + NADPH  (cytosol_0)
   Genes: kb|g.261651.CDS.1556 or kb|g.261651.CDS.1347 or kb|g.261651.CDS.1192 or kb|g.261651.CDS.397 or kb|g.261651.CDS.1361 or kb|g.261651.CDS.412 or kb|g.261651.CDS.661 or kb|g.261651.CDS.1260 or kb|g.261651.CDS.69 or kb|g.261651.CDS.1774 or kb|g.261651.CDS.1590 or kb|g.261651.CDS.885 or kb|g.261651.CDS.61 or kb|g.261651.CDS.1375 or kb|g.261651.CDS.305 or kb|g.261651.CDS.772 or kb|g.261651.CDS.1148 or kb|g.261651.CDS.644 or kb|g.261651.CDS.828 or kb|g.261651.CDS.174

11. dodecanoyl-[acyl-carrier-protein]:malonyl-[acyl-carrier-protein] (rxn05345_c0), EC 2.3.1.86
   H+ + Malonyl-acyl-carrierprotein- + Dodecanoyl-ACP => ACP + CO2 + 3-oxotetradecanoyl-acp  (cytosol_0)
   Genes: unknown gene and (kb|g.261651.CDS.799 or kb|g.261651.CDS.414)

12. (3R)-3-Hydroxytetradecanoyl-[acyl-carrier-protein]:NADP+ (rxn05342_c0), EC 2.3.1.86
   HMA + NADP <=> H+ + 3-oxotetradecanoyl-acp + NADPH  (cytosol_0)
   Genes: kb|g.261651.CDS.1556 or kb|g.261651.CDS.1347 or kb|g.261651.CDS.1192 or kb|g.261651.CDS.397 or kb|g.261651.CDS.1361 or kb|g.261651.CDS.412 or kb|g.261651.CDS.661 or kb|g.261651.CDS.1260 or kb|g.261651.CDS.69 or kb|g.261651.CDS.1774 or kb|g.261651.CDS.1590 or kb|g.261651.CDS.885 or kb|g.261651.CDS.61 or kb|g.261651.CDS.1375 or kb|g.261651.CDS.305 or kb|g.261651.CDS.772 or kb|g.261651.CDS.1148 or kb|g.261651.CDS.644 or kb|g.261651.CDS.828 or kb|g.261651.CDS.174

13. Decanoyl-[acyl-carrier protein]:malonyl-[acyl-carrier-protein] (rxn05348_c0), EC 2.3.1.86
   Decanoyl-ACP + H+ + Malonyl-acyl-carrierprotein- => 3-oxododecanoyl-acp + ACP + CO2  (cytosol_0)
   Genes: unknown gene and (kb|g.261651.CDS.799 or kb|g.261651.CDS.414)

14. (3R)-3-Hydroxydodecanoyl-[acyl-carrier-protein]:NADP+ oxidoreductase (rxn05340_c0), EC 2.3.1.86
   NADP + D-3-Hydroxydodecanoyl-[acp] <=> 3-oxododecanoyl-acp + H+ + NADPH  (cytosol_0)
   Genes: kb|g.261651.CDS.1556 or kb|g.261651.CDS.1347 or kb|g.261651.CDS.1192 or kb|g.261651.CDS.397 or kb|g.261651.CDS.1361 or kb|g.261651.CDS.412 or kb|g.261651.CDS.661 or kb|g.261651.CDS.1260 or kb|g.261651.CDS.69 or kb|g.261651.CDS.1774 or kb|g.261651.CDS.1590 or kb|g.261651.CDS.885 or kb|g.261651.CDS.61 or kb|g.261651.CDS.1375 or kb|g.261651.CDS.305 or kb|g.261651.CDS.772 or kb|g.261651.CDS.1148 or kb|g.261651.CDS.644 or kb|g.261651.CDS.828 or kb|g.261651.CDS.174

15. Tetradecanoyl-[acyl-carrier protein]:malonyl-[acyl-carrier-protein] (rxn05344_c0), EC 2.3.1.86
   H+ + Malonyl-acyl-carrierprotein- + Myristoyl-ACP => ACP + 3-oxohexadecanoyl-acp + CO2  (cytosol_0)
   Genes: unknown gene and (kb|g.261651.CDS.799 or kb|g.261651.CDS.414)

16. (3R)-3-Hydroxypalmitoyl-[acyl-carrier-protein]:NADP+ oxidoreductase (rxn05336_c0), EC 2.3.1.86
   R-3-hydroxypalmitoyl-acyl-carrierprotein- + NADP <=> 3-oxohexadecanoyl-acp + H+ + NADPH  (cytosol_0)
   Genes: kb|g.261651.CDS.1556 or kb|g.261651.CDS.1347 or kb|g.261651.CDS.1192 or kb|g.261651.CDS.397 or kb|g.261651.CDS.1361 or kb|g.261651.CDS.412 or kb|g.261651.CDS.661 or kb|g.261651.CDS.1260 or kb|g.261651.CDS.69 or kb|g.261651.CDS.1774 or kb|g.261651.CDS.1590 or kb|g.261651.CDS.885 or kb|g.261651.CDS.61 or kb|g.261651.CDS.1375 or kb|g.261651.CDS.305 or kb|g.261651.CDS.772 or kb|g.261651.CDS.1148 or kb|g.261651.CDS.644 or kb|g.261651.CDS.828 or kb|g.261651.CDS.174

17. Octanoyl-[acyl-carrier protein]:malonyl-[acyl-carrier-protein] (rxn05343_c0), EC 2.3.1.86
   H+ + Malonyl-acyl-carrierprotein- + Octanoyl-ACP => ACP + CO2 + 3-oxodecanoyl-acp  (cytosol_0)
   Genes: unknown gene and (kb|g.261651.CDS.799 or kb|g.261651.CDS.414)

18. (3R)-3-Hydroxydecanoyl-[acyl-carrier-protein]:NADP+ oxidoreductase (rxn05338_c0), EC 2.3.1.86
   (R)-3-Hydroxydecanoyl-[acyl-carrier protein] + NADP <=> H+ + 3-oxodecanoyl-acp + NADPH  (cytosol_0)
   Genes: kb|g.261651.CDS.1556 or kb|g.261651.CDS.1347 or kb|g.261651.CDS.1192 or kb|g.261651.CDS.397 or kb|g.261651.CDS.1361 or kb|g.261651.CDS.412 or kb|g.261651.CDS.661 or kb|g.261651.CDS.1260 or kb|g.261651.CDS.69 or kb|g.261651.CDS.1774 or kb|g.261651.CDS.1590 or kb|g.261651.CDS.885 or kb|g.261651.CDS.61 or kb|g.261651.CDS.1375 or kb|g.261651.CDS.305 or kb|g.261651.CDS.772 or kb|g.261651.CDS.1148 or kb|g.261651.CDS.644 or kb|g.261651.CDS.828 or kb|g.261651.CDS.174

19. Dodecanoyl-[acyl-carrier protein]:malonyl-CoA (rxn05324_c0), EC 1.3.1.9
   H+ + (2E)-Dodecenoyl-[acp] + NADH => Dodecanoyl-ACP + NAD  (cytosol_0)
   Genes: kb|g.261651.CDS.311

20. Butyryl-[acyl-carrier protein]:malonyl-CoA (rxn05322_c0), EC 1.3.1.9
   H+ + NADH + But-2-enoyl-[acyl-carrier protein] => Butyryl-ACP + NAD  (cytosol_0)
   Genes: kb|g.261651.CDS.311

21. Octanoyl-[acyl-carrier protein]:malonyl-CoA (rxn05325_c0), EC 1.3.1.9
   (2E)-Octenoyl-[acp] + H+ + NADH => Octanoyl-ACP + NAD  (cytosol_0)
   Genes: kb|g.261651.CDS.311

22. Tetradecanoyl-[acyl-carrier protein]:malonyl-CoA (rxn05323_c0), EC 1.3.1.9
   H+ + (2E)-Tetradecenoyl-[acp] + NADH => NAD + Myristoyl-ACP  (cytosol_0)
   Genes: kb|g.261651.CDS.311

23. Acetyl-CoA:carbon-dioxide ligase (ADP-forming) (rxn00533_c0), EC 6.4.1.2
   ATP + H2CO3 + Acetyl-CoA <=> H+ + Phosphate + ADP + Malonyl-CoA  (cytosol_0)
   Genes: kb|g.261651.CDS.1807

24. Hexanoyl-[acyl-carrier protein]:malonyl-CoA (rxn05326_c0), EC 1.3.1.9
   H+ + NADH + (2E)-Hexenoyl-[acp] => Hexanoyl-ACP + NAD  (cytosol_0)
   Genes: kb|g.261651.CDS.311

25. Decanoyl-[acyl-carrier protein]:malonyl-CoA (rxn05327_c0), EC 1.3.1.9
   (2E)-Decenoyl-[acp] + H+ + NADH => Decanoyl-ACP + NAD  (cytosol_0)
   Genes: kb|g.261651.CDS.311